One subsystem of Shewanella_SEED_model (Waschina/gapseqEval), a genome-scale metabolic model of an organism or community that the file does not name: 5 reactions and 2 genes.
The model file names no subsystems; reactions are grouped by the subsystem or pathway that their identifiers have in BiGG, VMH, KEGG or MetaCyc, so a group may be only a fragment of its pathway.

1. 5-Hydroxykynurenamine decarboxy-lyase, EC 4.1.1.28
   CO2 + 5-Hydroxykynurenamine <=> H+ + 5-Hydroxykynurenine  (cytosol_0)
   Genes: 6666666.524381.peg.263

2. L-Tryptophan decarboxy-lyase, EC 4.1.1.105, 4.1.1.28
   L-Tryptophan + H+ => CO2 + Tryptamine  (cytosol_0)
   Genes: 6666666.524381.peg.263

3. rxn03366, EC 1.2.1.-
   H2O + NADP + 5-(2'-Formylethyl)-4,6-dihydroxypicolinate <=> NADPH + 2 H+ + 5-(2'-Carboxyethyl)-4,6-dihydroxypicolinate  (cytosol_0)
   Genes: 6666666.524381.peg.3007

4. rxn03365, EC 1.2.1.-
   H2O + NAD + 5-(2'-Formylethyl)-4,6-dihydroxypicolinate <=> NADH + 2 H+ + 5-(2'-Carboxyethyl)-4,6-dihydroxypicolinate  (cytosol_0)
   Genes: 6666666.524381.peg.3007

5. 5-Hydroxy-L-tryptophan decarboxy-lyase, EC 4.1.1.28
   H+ + 5-Hydroxy-L-tryptophan <=> CO2 + Serotonin  (cytosol_0)
   Genes: 6666666.524381.peg.263

Subsystem: Tryptophan metabolism